Reactions with no subsystem in Komagataella phaffii GS115 (part 66 of 129)
Subsystem of modelPP_Amylase (edkerk/pcSecYeastSpecies), a genome-scale metabolic model of Komagataella phaffii GS115. It holds 18092 reactions and 849 genes.

11607. r_PAS_chr2-1_0221_subunit_degradation
   533 H2O + 533 ATP + PAS_chr2-1_0221_subunit -> 533 H+ + 533 Phosphate + 9 L-Glutamine + 28 L-Glutamate + 533 ADP + 8 L-Methionine + 19 L-Serine + 32 L-Alanine + 26 L-Aspartate + 25 Glycine + 22 L-Asparagine + 11 L-Arginine + 7 L-Tryptophan + 23 L-Phenylalanine + 37 L-Lysine + 20 L-Tyrosine + 26 L-Threonine + 6 L-Cysteine + 44 L-Leucine + 8 L-Histidine + 18 L-Valine + 15 L-Proline + 27 L-Isoleucine  (cytoplasm)

11608. PAS_chr2-1_0223 folding into c (PAS_chr2-1_0223_folding_c)
   PAS_chr2-1_0223_peptide -> PAS_chr2-1_0223_folding  (cytoplasm)

11609. PAS_chr2-1_0223 Misfolding (PAS_chr2-1_0223_misfold_c)
   PAS_chr2-1_0223_folding -> PAS_chr2-1_0223_misfolding  (cytoplasm)

11610. PAS_chr2-1_0223 Misfolding (PAS_chr2-1_0223_degradation_misfolding_c)
   PAS_chr2-1_0223_misfolding -> PAS_chr2-1_0223_subunit  (cytoplasm)

11611. r_PAS_chr2-1_0223_subunit_degradation
   93 H2O + 93 ATP + PAS_chr2-1_0223_subunit -> 93 H+ + 93 Phosphate + L-Glutamine + 6 L-Glutamate + 93 ADP + 3 L-Methionine + 2 L-Serine + 2 L-Alanine + 7 L-Aspartate + 4 Glycine + L-Asparagine + 6 L-Arginine + L-Tryptophan + 3 L-Phenylalanine + 8 L-Lysine + 3 L-Tyrosine + L-Threonine + 4 L-Cysteine + 10 L-Leucine + L-Histidine + 5 L-Valine + 2 L-Proline + 3 L-Isoleucine  (cytoplasm)

11612. PAS_chr2-1_0224 folding into c (PAS_chr2-1_0224_folding_c)
   PAS_chr2-1_0224_peptide -> PAS_chr2-1_0224_folding  (cytoplasm)

11613. PAS_chr2-1_0224 Misfolding (PAS_chr2-1_0224_misfold_c)
   PAS_chr2-1_0224_folding -> PAS_chr2-1_0224_misfolding  (cytoplasm)

11614. PAS_chr2-1_0224 Misfolding (PAS_chr2-1_0224_degradation_misfolding_c)
   PAS_chr2-1_0224_misfolding -> PAS_chr2-1_0224_subunit  (cytoplasm)

11615. r_PAS_chr2-1_0224_subunit_degradation
   422 H2O + 422 ATP + PAS_chr2-1_0224_subunit -> 422 H+ + 422 Phosphate + 16 L-Glutamine + 18 L-Glutamate + 422 ADP + 6 L-Methionine + 25 L-Serine + 6 L-Alanine + 14 L-Aspartate + 13 Glycine + 25 L-Asparagine + 5 L-Arginine + L-Tryptophan + 16 L-Phenylalanine + 29 L-Lysine + 9 L-Tyrosine + 24 L-Threonine + 3 L-Cysteine + 46 L-Leucine + 9 L-Histidine + 19 L-Valine + 15 L-Proline + 27 L-Isoleucine  (cytoplasm)

11616. PAS_chr2-1_0235_Post_translation_PSTA_sec_RAC_complex
   PAS_chr2-1_0235_peptide -> PAS_chr2-1_0235_translocate_1  (cytoplasm)

11617. PAS_chr2-1_0235_Post_translation_PSTA_sec_Ssa1_Ydj1_Snl1_complex
   H2O + ATP + PAS_chr2-1_0235_translocate_1 -> H+ + Phosphate + ADP + PAS_chr2-1_0235_translocate_2  (cytoplasm)

11618. PAS_chr2-1_0235_Post_translation_PSTA_sec_SEC61SEC63C_complex
   PAS_chr2-1_0235_translocate_2 -> PAS_chr2-1_0235_translocate_3  (cytoplasm)

11619. PAS_chr2-1_0246 folding into c (PAS_chr2-1_0246_folding_c)
   PAS_chr2-1_0246_peptide -> PAS_chr2-1_0246_folding  (cytoplasm)

11620. PAS_chr2-1_0246 Misfolding (PAS_chr2-1_0246_misfold_c)
   PAS_chr2-1_0246_folding -> PAS_chr2-1_0246_misfolding  (cytoplasm)

11621. PAS_chr2-1_0246 Misfolding (PAS_chr2-1_0246_degradation_misfolding_c)
   PAS_chr2-1_0246_misfolding -> PAS_chr2-1_0246_subunit  (cytoplasm)

11622. r_PAS_chr2-1_0246_subunit_degradation
   501 H2O + 501 ATP + PAS_chr2-1_0246_subunit -> 501 H+ + 501 Phosphate + 16 L-Glutamine + 27 L-Glutamate + 501 ADP + 3 L-Methionine + 26 L-Serine + 22 L-Alanine + 28 L-Aspartate + 14 Glycine + 23 L-Asparagine + 17 L-Arginine + 4 L-Tryptophan + 17 L-Phenylalanine + 28 L-Lysine + 16 L-Tyrosine + 23 L-Threonine + 46 L-Leucine + 7 L-Histidine + 33 L-Valine + 12 L-Proline + 25 L-Isoleucine  (cytoplasm)

11623. PAS_chr2-1_0256_Post_translation_PSTA_sec_RAC_complex
   PAS_chr2-1_0256_peptide -> PAS_chr2-1_0256_translocate_1  (cytoplasm)

11624. PAS_chr2-1_0256_Post_translation_PSTA_sec_Ssa1_Ydj1_Snl1_complex
   H2O + ATP + PAS_chr2-1_0256_translocate_1 -> H+ + Phosphate + ADP + PAS_chr2-1_0256_translocate_2  (cytoplasm)

11625. PAS_chr2-1_0256_Post_translation_PSTA_sec_SEC61SEC63C_complex
   PAS_chr2-1_0256_translocate_2 -> PAS_chr2-1_0256_translocate_3  (cytoplasm)

11626. PAS_chr2-1_0257_Post_translation_PSTA_sec_RAC_complex
   PAS_chr2-1_0257_peptide -> PAS_chr2-1_0257_translocate_1  (cytoplasm)

11627. PAS_chr2-1_0257_Post_translation_PSTA_sec_Ssa1_Ydj1_Snl1_complex
   H2O + ATP + PAS_chr2-1_0257_translocate_1 -> H+ + Phosphate + ADP + PAS_chr2-1_0257_translocate_2  (cytoplasm)

11628. PAS_chr2-1_0257_Post_translation_PSTA_sec_SEC61SEC63C_complex
   PAS_chr2-1_0257_translocate_2 -> PAS_chr2-1_0257_translocate_3  (cytoplasm)

11629. PAS_chr2-1_0263_Post_translation_PSTA_sec_RAC_complex
   PAS_chr2-1_0263_peptide -> PAS_chr2-1_0263_translocate_1  (cytoplasm)

11630. PAS_chr2-1_0263_Post_translation_PSTA_sec_Ssa1_Ydj1_Snl1_complex
   H2O + ATP + PAS_chr2-1_0263_translocate_1 -> H+ + Phosphate + ADP + PAS_chr2-1_0263_translocate_2  (cytoplasm)

11631. PAS_chr2-1_0263_Post_translation_PSTA_sec_SEC61SEC63C_complex
   PAS_chr2-1_0263_translocate_2 -> PAS_chr2-1_0263_translocate_3  (cytoplasm)

11632. PAS_chr2-1_0269 folding into c (PAS_chr2-1_0269_folding_c)
   PAS_chr2-1_0269_peptide -> PAS_chr2-1_0269_folding  (cytoplasm)

11633. PAS_chr2-1_0269 Misfolding (PAS_chr2-1_0269_misfold_c)
   PAS_chr2-1_0269_folding -> PAS_chr2-1_0269_misfolding  (cytoplasm)

11634. PAS_chr2-1_0269 Misfolding (PAS_chr2-1_0269_degradation_misfolding_c)
   PAS_chr2-1_0269_misfolding -> PAS_chr2-1_0269_subunit  (cytoplasm)

11635. r_PAS_chr2-1_0269_subunit_degradation
   652 H2O + 652 ATP + PAS_chr2-1_0269_subunit -> 652 H+ + 652 Phosphate + 14 L-Glutamine + 30 L-Glutamate + 652 ADP + 8 L-Methionine + 42 L-Serine + 31 L-Alanine + 38 L-Aspartate + 25 Glycine + 25 L-Asparagine + 14 L-Arginine + 4 L-Tryptophan + 26 L-Phenylalanine + 37 L-Lysine + 20 L-Tyrosine + 42 L-Threonine + L-Cysteine + 43 L-Leucine + 8 L-Histidine + 38 L-Valine + 20 L-Proline + 37 L-Isoleucine  (cytoplasm)

11636. PAS_chr2-1_0273 folding into c (PAS_chr2-1_0273_folding_c)
   PAS_chr2-1_0273_peptide -> PAS_chr2-1_0273_folding  (cytoplasm)

11637. PAS_chr2-1_0273 Misfolding (PAS_chr2-1_0273_misfold_c)
   PAS_chr2-1_0273_folding -> PAS_chr2-1_0273_misfolding  (cytoplasm)

11638. PAS_chr2-1_0273 Misfolding (PAS_chr2-1_0273_degradation_misfolding_c)
   PAS_chr2-1_0273_misfolding -> PAS_chr2-1_0273_subunit  (cytoplasm)

11639. r_PAS_chr2-1_0273_subunit_degradation
   393 H2O + 393 ATP + PAS_chr2-1_0273_subunit -> 393 H+ + 393 Phosphate + 11 L-Glutamine + 19 L-Glutamate + 393 ADP + 7 L-Methionine + 24 L-Serine + 14 L-Alanine + 17 L-Aspartate + 20 Glycine + 18 L-Asparagine + 9 L-Arginine + 2 L-Tryptophan + 17 L-Phenylalanine + 15 L-Lysine + 12 L-Tyrosine + 16 L-Threonine + 5 L-Cysteine + 38 L-Leucine + 9 L-Histidine + 24 L-Valine + 12 L-Proline + 15 L-Isoleucine  (cytoplasm)

11640. PAS_chr2-1_0279_Post_translation_PSTA_sec_RAC_complex
   PAS_chr2-1_0279_peptide -> PAS_chr2-1_0279_translocate_1  (cytoplasm)

11641. PAS_chr2-1_0279_Post_translation_PSTA_sec_Ssa1_Ydj1_Snl1_complex
   H2O + ATP + PAS_chr2-1_0279_translocate_1 -> H+ + Phosphate + ADP + PAS_chr2-1_0279_translocate_2  (cytoplasm)

11642. PAS_chr2-1_0279_Post_translation_PSTA_sec_SEC61SEC63C_complex
   PAS_chr2-1_0279_translocate_2 -> PAS_chr2-1_0279_translocate_3  (cytoplasm)

11643. PAS_chr2-1_0280_Post_translation_PSTA_sec_RAC_complex
   PAS_chr2-1_0280_peptide -> PAS_chr2-1_0280_translocate_1  (cytoplasm)

11644. PAS_chr2-1_0280_Post_translation_PSTA_sec_Ssa1_Ydj1_Snl1_complex
   H2O + ATP + PAS_chr2-1_0280_translocate_1 -> H+ + Phosphate + ADP + PAS_chr2-1_0280_translocate_2  (cytoplasm)

11645. PAS_chr2-1_0280_Post_translation_PSTA_sec_SEC61SEC63C_complex
   PAS_chr2-1_0280_translocate_2 -> PAS_chr2-1_0280_translocate_3  (cytoplasm)

11646. PAS_chr2-1_0280_OG_EROG_Pmt2p_Pmt5p_Pmt1p_Pmt6p_Pmt4p_complex ER O-glycosylation (PAS_chr2-1_0280_OG_EROG_sec_Pmt2p_Pmt5p_Pmt1p_Pmt6p_Pmt4p_complex)
   Dolichyl phosphate D-mannose + PAS_chr2-1_0280 -> Dolichyl phosphate + PAS_chr2-1_0280_OG_M1  (endoplasmic reticulum)

11647. PAS_chr2-1_0280_OG_M1_ERNG_NG_OSTC_complex ER N-glycosylation (PAS_chr2-1_0280_ERNG_NG_sec_OSTC_complex)
   2 (Glc)3(GlcNAc)2(Man)9(PP-Dol)1 + PAS_chr2-1_0280_OG_M1 -> 2 Dolichyl phosphate + PAS_chr2-1_0280_OG_M1_G3M9  (endoplasmic reticulum)

11648. PAS_chr2-1_0280_OG_M1_ERNG_FLI_NG_Cwh41p_complex ER Glycan trimming I (PAS_chr2-1_0280_ERNG_FLI_NG_sec_Cwh41p_complex)
   2 H2O + PAS_chr2-1_0280_OG_M1_G3M9 -> 2 D-Glucose + PAS_chr2-1_0280_OG_M1_G2M9  (endoplasmic reticulum)

11649. PAS_chr2-1_0280_OG_M1_ERNG_FLII_NG_Rot2p_complex ER Glycan trimming II (PAS_chr2-1_0280_ERNG_FLII_NG_sec_Rot2p_complex)
   2 H2O + PAS_chr2-1_0280_OG_M1_G2M9 -> 2 D-Glucose + PAS_chr2-1_0280_OG_M1_G1M9  (endoplasmic reticulum)

11650. PAS_chr2-1_0280_OG_M1_ERNG_FLIII_NG_Rot2p_complex ER Glycan trimming III (PAS_chr2-1_0280_ERNG_FLIII_NG_sec_Rot2p_complex)
   2 H2O + PAS_chr2-1_0280_OG_M1_G1M9 -> 2 D-Glucose + PAS_chr2-1_0280_OG_M1_M9  (endoplasmic reticulum)

11651. PAS_chr2-1_0280_OG_M1_ERNG_FLIV_NG_Mns1p_complex ER demanosylation I (PAS_chr2-1_0280_ERNG_FLIV_NG_sec_Mns1p_complex)
   2 H2O + PAS_chr2-1_0280_OG_M1_M9 -> 2 D-Mannose + PAS_chr2-1_0280_OG_M1_M8  (endoplasmic reticulum)

11652. PAS_chr2-1_0280_OG_M1_M8_COPII_TransM_ERGL1B_sec_Sec12p_Sar1p_Sec23p_Sec24p_Bet1p_Bos1p_complex Pre budding complex forming for soluble proteins (PAS_chr2-1_0280_COPII_TransM_ERGL1B_sec_Sec12p_Sar1p_Sec23p_Sec24p_Bet1p_Bos1p_complex)
   H2O + GTP + PAS_chr2-1_0280_OG_M1_M8 -> Phosphate + H+ + GDP + PAS_chr2-1_0280_OG_M1_M8_COP_coated  (endoplasmic reticulum)

11653. PAS_chr2-1_0280_OG_M1_M8_COPII_TransM_ERGL1B_sec_Sec12p_Sar1p_Shl23p_Lst1p_Bet1p_Bos1p_complex Pre budding complex forming for soluble proteins (PAS_chr2-1_0280_COPII_TransM_ERGL1B_sec_Sec12p_Sar1p_Shl23p_Lst1p_Bet1p_Bos1p_complex)
   H2O + GTP + PAS_chr2-1_0280_OG_M1_M8 -> Phosphate + H+ + GDP + PAS_chr2-1_0280_OG_M1_M8_COP_coated  (endoplasmic reticulum)

11654. PAS chr2-1 0280 OG M1 M9 ERAD misfold sec Kar2p complex (PAS_chr2-1_0280_misfold_ERAD_sec_Kar2p_complex)
   37 ATP + 37 H2O + PAS_chr2-1_0280_OG_M1_M9 -> 37 ADP + 37 Phosphate + 37 H+ + PAS_chr2-1_0280_OG_M1_M9_misf  (endoplasmic reticulum)

11655. PAS chr2-1 0280 OG M1 M9 ERAD2B (PAS_chr2-1_0280_ERAD2B)
   PAS_chr2-1_0280_OG_M1_M9_misf -> PAS_chr2-1_0280_OG_M1_M9_misf_G1  (endoplasmic reticulum)

11656. PAS_chr2-1_0280_OG_M1_M9_ER demanosylation_s_ERAD3A_sec_Mns1p_complex (PAS_chr2-1_0280_ERAD3A_sec_Mns1p_complex)
   2 H2O + PAS_chr2-1_0280_OG_M1_M9_misf_G1 -> 2 D-Mannose + PAS_chr2-1_0280_OG_M1_M9_misf_G2  (endoplasmic reticulum)

11657. PAS_chr2-1_0280_OG_M1_M9_ERNG_FL_NG_Htm1p_Pdi1P complex ER demanosylation (PAS_chr2-1_0280_ERAD4A_sec_Mnl1p_Pdi1p_complex)
   2 H2O + PAS_chr2-1_0280_OG_M1_M9_misf_G2 -> 2 D-Mannose + PAS_chr2-1_0280_OG_M1_M9_misf_G3  (endoplasmic reticulum)

11658. PAS chr2-1 0280 OG M1 M9 GPImisfoldII (PAS_chr2-1_0280_ERAD5B)
   PAS_chr2-1_0280_OG_M1_M9_misf_G3 -> PAS_chr2-1_0280_OG_M1_M9_misf_G4  (endoplasmic reticulum)

11659. PAS_chr2-1_0280_OG_M1_M9_Survaliancecplx formation of misfoled protein_Yos9p_Hrd3p_Hrd1p_Usa1p_Der1p (PAS_chr2-1_0280_ERADL_sec_Ubc6p_Ubc7p_Yos9p_Hrd1p_Hrd3p_Der1p_Usa1p_complex)
   PAS_chr2-1_0280_OG_M1_M9_misf_G4 -> PAS_chr2-1_0280_OG_M1_M9_misf_G5  (endoplasmic reticulum)

11660. PAS chr2-1 0280 OG M1 M9 cycle accumulation (PAS_chr2-1_0280_cycle_accumulation)
   PAS_chr2-1_0280_OG_M1_M9_misf -> PAS_chr2-1_0280_OG_M1_M9_misf2  (endoplasmic reticulum)

11661. PAS chr2-1 0280 OG M1 M9 cycle accumulation sec acc kar2p complex (PAS_chr2-1_0280_cycle_accumulation_sec_acc_Kar2p_complex)
   370 ATP + 370 H2O + PAS_chr2-1_0280_OG_M1_M9_misf2 -> 370 ADP + 370 Phosphate + 370 H+ + PAS_chr2-1_0280_OG_M1_M9_misfolding_acc  (endoplasmic reticulum)

11662. PAS_chr2-1_0292 folding into c (PAS_chr2-1_0292_folding_c)
   PAS_chr2-1_0292_peptide -> PAS_chr2-1_0292_folding  (cytoplasm)

11663. PAS_chr2-1_0292 Misfolding (PAS_chr2-1_0292_misfold_c)
   PAS_chr2-1_0292_folding -> PAS_chr2-1_0292_misfolding  (cytoplasm)

11664. PAS_chr2-1_0292 Misfolding (PAS_chr2-1_0292_degradation_misfolding_c)
   PAS_chr2-1_0292_misfolding -> PAS_chr2-1_0292_subunit  (cytoplasm)

11665. r_PAS_chr2-1_0292_subunit_degradation
   261 H2O + 261 ATP + PAS_chr2-1_0292_subunit -> 261 H+ + 261 Phosphate + 13 L-Glutamine + 10 L-Glutamate + 261 ADP + 5 L-Methionine + 12 L-Serine + 12 L-Alanine + 9 L-Aspartate + 10 Glycine + 13 L-Asparagine + 3 L-Arginine + 2 L-Tryptophan + 7 L-Phenylalanine + 11 L-Lysine + 7 L-Tyrosine + 21 L-Threonine + 6 L-Cysteine + 14 L-Leucine + 6 L-Histidine + 15 L-Valine + 13 L-Proline + 13 L-Isoleucine  (cytoplasm)

11666. PAS_chr2-1_0303_Post_translation_PSTA_sec_RAC_complex
   PAS_chr2-1_0303_peptide -> PAS_chr2-1_0303_translocate_1  (cytoplasm)

11667. PAS_chr2-1_0303_Post_translation_PSTA_sec_Ssa1_Ydj1_Snl1_complex
   H2O + ATP + PAS_chr2-1_0303_translocate_1 -> H+ + Phosphate + ADP + PAS_chr2-1_0303_translocate_2  (cytoplasm)

11668. PAS_chr2-1_0303_Post_translation_PSTA_sec_SEC61SEC63C_complex
   PAS_chr2-1_0303_translocate_2 -> PAS_chr2-1_0303_translocate_3  (cytoplasm)

11669. PAS_chr2-1_0307_Post_translation_PSTA_sec_RAC_complex
   PAS_chr2-1_0307_peptide -> PAS_chr2-1_0307_translocate_1  (cytoplasm)

11670. PAS_chr2-1_0307_Post_translation_PSTA_sec_Ssa1_Ydj1_Snl1_complex
   H2O + ATP + PAS_chr2-1_0307_translocate_1 -> H+ + Phosphate + ADP + PAS_chr2-1_0307_translocate_2  (cytoplasm)

11671. PAS_chr2-1_0307_Post_translation_PSTA_sec_SEC61SEC63C_complex
   PAS_chr2-1_0307_translocate_2 -> PAS_chr2-1_0307_translocate_3  (cytoplasm)

11672. PAS_chr2-1_0307_ERNG_NG_OSTC_complex ER N-glycosylation (PAS_chr2-1_0307_ERNG_NG_sec_OSTC_complex)
   5 (Glc)3(GlcNAc)2(Man)9(PP-Dol)1 + PAS_chr2-1_0307 -> 5 Dolichyl phosphate + PAS_chr2-1_0307_G3M9  (endoplasmic reticulum)

11673. PAS_chr2-1_0307_ERNG_FLI_NG_Cwh41p_complex ER Glycan trimming I (PAS_chr2-1_0307_ERNG_FLI_NG_sec_Cwh41p_complex)
   5 H2O + PAS_chr2-1_0307_G3M9 -> 5 D-Glucose + PAS_chr2-1_0307_G2M9  (endoplasmic reticulum)

11674. PAS_chr2-1_0307_ERNG_FLII_NG_Rot2p_complex ER Glycan trimming II (PAS_chr2-1_0307_ERNG_FLII_NG_sec_Rot2p_complex)
   5 H2O + PAS_chr2-1_0307_G2M9 -> 5 D-Glucose + PAS_chr2-1_0307_G1M9  (endoplasmic reticulum)

11675. PAS_chr2-1_0307_ERNG_FLIII_NG_Rot2p_complex ER Glycan trimming III (PAS_chr2-1_0307_ERNG_FLIII_NG_sec_Rot2p_complex)
   5 H2O + PAS_chr2-1_0307_G1M9 -> 5 D-Glucose + PAS_chr2-1_0307_M9  (endoplasmic reticulum)

11676. PAS_chr2-1_0307_ERNG_FLIV_NG_Mns1p_complex ER demanosylation I (PAS_chr2-1_0307_ERNG_FLIV_NG_sec_Mns1p_complex)
   5 H2O + PAS_chr2-1_0307_M9 -> 5 D-Mannose + PAS_chr2-1_0307_M8  (endoplasmic reticulum)

11677. PAS_chr2-1_0307_M8_s_COPII_normal_ERGL1A_sec_Sec12p_Sar1p_Sec23p_Sec24p_Erv29p_Bet1p_Bos1p_complex Pre budding complex forming for soluble proteins (PAS_chr2-1_0307_COPII_normal_ERGL1A_sec_Sec12p_Sar1p_Sec23p_Sec24p_Erv29p_Bet1p_Bos1p_complex)
   H2O + GTP + PAS_chr2-1_0307_M8 -> Phosphate + H+ + GDP + PAS_chr2-1_0307_M8_COP_coated  (endoplasmic reticulum)

11678. PAS_chr2-1_0307_M8_s_COPII_normal_ERGL1A_sec_Sec12p_Sar1p_Shl23p_Lst1p_Erv29p_Bet1p_Bos1p_complex Pre budding complex forming for soluble proteins (PAS_chr2-1_0307_COPII_normal_ERGL1A_sec_Sec12p_Sar1p_Shl23p_Lst1p_Erv29p_Bet1p_Bos1p_complex)
   H2O + GTP + PAS_chr2-1_0307_M8 -> Phosphate + H+ + GDP + PAS_chr2-1_0307_M8_COP_coated  (endoplasmic reticulum)

11679. PAS chr2-1 0307 M9 ERAD misfold sec Kar2p complex (PAS_chr2-1_0307_misfold_ERAD_sec_Kar2p_complex)
   20 ATP + 20 H2O + PAS_chr2-1_0307_M9 -> 20 ADP + 20 Phosphate + 20 H+ + PAS_chr2-1_0307_M9_misf  (endoplasmic reticulum)

11680. PAS chr2-1 0307 M9 ERAD2B (PAS_chr2-1_0307_ERAD2B)
   PAS_chr2-1_0307_M9_misf -> PAS_chr2-1_0307_M9_misf_G1  (endoplasmic reticulum)

11681. PAS_chr2-1_0307_M9_ER demanosylation_s_ERAD3A_sec_Mns1p_complex (PAS_chr2-1_0307_ERAD3A_sec_Mns1p_complex)
   5 H2O + PAS_chr2-1_0307_M9_misf_G1 -> 5 D-Mannose + PAS_chr2-1_0307_M9_misf_G2  (endoplasmic reticulum)

11682. PAS_chr2-1_0307_M9_ERNG_FL_NG_Htm1p_Pdi1P complex ER demanosylation (PAS_chr2-1_0307_ERAD4A_sec_Mnl1p_Pdi1p_complex)
   5 H2O + PAS_chr2-1_0307_M9_misf_G2 -> 5 D-Mannose + PAS_chr2-1_0307_M9_misf_G3  (endoplasmic reticulum)

11683. PAS chr2-1 0307 M9 GPImisfoldII (PAS_chr2-1_0307_ERAD5B)
   PAS_chr2-1_0307_M9_misf_G3 -> PAS_chr2-1_0307_M9_misf_G4  (endoplasmic reticulum)

11684. PAS_chr2-1_0307_M9_Survaliancecplx formation of misfoled protein_Yos9p_Hrd3p_Hrd1p_Usa1p_Der1p (PAS_chr2-1_0307_ERADL_sec_Ubc6p_Ubc7p_Yos9p_Hrd1p_Hrd3p_Der1p_Usa1p_complex)
   PAS_chr2-1_0307_M9_misf_G4 -> PAS_chr2-1_0307_M9_misf_G5  (endoplasmic reticulum)

11685. PAS chr2-1 0307 M9 cycle accumulation (PAS_chr2-1_0307_cycle_accumulation)
   PAS_chr2-1_0307_M9_misf -> PAS_chr2-1_0307_M9_misf2  (endoplasmic reticulum)

11686. PAS chr2-1 0307 M9 cycle accumulation sec acc kar2p complex (PAS_chr2-1_0307_cycle_accumulation_sec_acc_Kar2p_complex)
   200 ATP + 200 H2O + PAS_chr2-1_0307_M9_misf2 -> 200 ADP + 200 Phosphate + 200 H+ + PAS_chr2-1_0307_M9_misfolding_acc  (endoplasmic reticulum)

11687. PAS_chr2-1_0308 folding into c (PAS_chr2-1_0308_folding_c)
   PAS_chr2-1_0308_peptide -> PAS_chr2-1_0308_folding  (cytoplasm)

11688. PAS_chr2-1_0308 Misfolding (PAS_chr2-1_0308_misfold_c)
   PAS_chr2-1_0308_folding -> PAS_chr2-1_0308_misfolding  (cytoplasm)

11689. PAS_chr2-1_0308 Misfolding (PAS_chr2-1_0308_degradation_misfolding_c)
   PAS_chr2-1_0308_misfolding -> PAS_chr2-1_0308_subunit  (cytoplasm)

11690. r_PAS_chr2-1_0308_subunit_degradation
   655 H2O + 655 ATP + PAS_chr2-1_0308_subunit -> 655 H+ + 655 Phosphate + 15 L-Glutamine + 41 L-Glutamate + 655 ADP + 8 L-Methionine + 27 L-Serine + 27 L-Alanine + 33 L-Aspartate + 33 Glycine + 23 L-Asparagine + 24 L-Arginine + 5 L-Tryptophan + 26 L-Phenylalanine + 44 L-Lysine + 24 L-Tyrosine + 21 L-Threonine + 3 L-Cysteine + 44 L-Leucine + 12 L-Histidine + 35 L-Valine + 26 L-Proline + 34 L-Isoleucine  (cytoplasm)

11691. PAS_chr2-1_0311 folding into c (PAS_chr2-1_0311_folding_c)
   PAS_chr2-1_0311_peptide -> PAS_chr2-1_0311_folding  (cytoplasm)

11692. PAS_chr2-1_0311 Misfolding (PAS_chr2-1_0311_misfold_c)
   PAS_chr2-1_0311_folding -> PAS_chr2-1_0311_misfolding  (cytoplasm)

11693. PAS_chr2-1_0311 Misfolding (PAS_chr2-1_0311_degradation_misfolding_c)
   PAS_chr2-1_0311_misfolding -> PAS_chr2-1_0311_subunit  (cytoplasm)

11694. r_PAS_chr2-1_0311_subunit_degradation
   1352 H2O + 1352 ATP + PAS_chr2-1_0311_subunit -> 1352 H+ + 1352 Phosphate + 33 L-Glutamine + 71 L-Glutamate + 1352 ADP + 9 L-Methionine + 93 L-Serine + 59 L-Alanine + 69 L-Aspartate + 59 Glycine + 58 L-Asparagine + 49 L-Arginine + 6 L-Tryptophan + 63 L-Phenylalanine + 77 L-Lysine + 41 L-Tyrosine + 40 L-Threonine + 10 L-Cysteine + 106 L-Leucine + 21 L-Histidine + 61 L-Valine + 44 L-Proline + 72 L-Isoleucine  (cytoplasm)

11695. PAS_chr2-1_0313 folding into c (PAS_chr2-1_0313_folding_c)
   PAS_chr2-1_0313_peptide -> PAS_chr2-1_0313_folding  (cytoplasm)

11696. PAS_chr2-1_0313 Misfolding (PAS_chr2-1_0313_misfold_c)
   PAS_chr2-1_0313_folding -> PAS_chr2-1_0313_misfolding  (cytoplasm)

11697. PAS_chr2-1_0313 Misfolding (PAS_chr2-1_0313_degradation_misfolding_c)
   PAS_chr2-1_0313_misfolding -> PAS_chr2-1_0313_subunit  (cytoplasm)

11698. r_PAS_chr2-1_0313_subunit_degradation
   468 H2O + 468 ATP + PAS_chr2-1_0313_subunit -> 468 H+ + 468 Phosphate + 6 L-Glutamine + 20 L-Glutamate + 468 ADP + 5 L-Methionine + 21 L-Serine + 30 L-Alanine + 23 L-Aspartate + 28 Glycine + 14 L-Asparagine + 7 L-Arginine + 3 L-Tryptophan + 11 L-Phenylalanine + 29 L-Lysine + 8 L-Tyrosine + 28 L-Threonine + 8 L-Cysteine + 30 L-Leucine + 9 L-Histidine + 40 L-Valine + 16 L-Proline + 25 L-Isoleucine  (cytoplasm)

11699. PAS_chr2-1_0343 folding into c (PAS_chr2-1_0343_folding_c)
   PAS_chr2-1_0343_peptide -> PAS_chr2-1_0343_folding  (cytoplasm)

11700. PAS_chr2-1_0343 Misfolding (PAS_chr2-1_0343_misfold_c)
   PAS_chr2-1_0343_folding -> PAS_chr2-1_0343_misfolding  (cytoplasm)

11701. PAS_chr2-1_0343 Misfolding (PAS_chr2-1_0343_degradation_misfolding_c)
   PAS_chr2-1_0343_misfolding -> PAS_chr2-1_0343_subunit  (cytoplasm)

11702. r_PAS_chr2-1_0343_subunit_degradation
   646 H2O + 646 ATP + PAS_chr2-1_0343_subunit -> 646 H+ + 646 Phosphate + 10 L-Glutamine + 27 L-Glutamate + 646 ADP + 8 L-Methionine + 37 L-Serine + 31 L-Alanine + 38 L-Aspartate + 37 Glycine + 30 L-Asparagine + 15 L-Arginine + 5 L-Tryptophan + 26 L-Phenylalanine + 33 L-Lysine + 23 L-Tyrosine + 29 L-Threonine + 9 L-Cysteine + 43 L-Leucine + 17 L-Histidine + 32 L-Valine + 21 L-Proline + 27 L-Isoleucine  (cytoplasm)

11703. PAS_chr2-1_0346 folding into c (PAS_chr2-1_0346_folding_c)
   PAS_chr2-1_0346_peptide -> PAS_chr2-1_0346_folding  (cytoplasm)

11704. PAS_chr2-1_0346 Misfolding (PAS_chr2-1_0346_misfold_c)
   PAS_chr2-1_0346_folding -> PAS_chr2-1_0346_misfolding  (cytoplasm)

11705. PAS_chr2-1_0346 Misfolding (PAS_chr2-1_0346_degradation_misfolding_c)
   PAS_chr2-1_0346_misfolding -> PAS_chr2-1_0346_subunit  (cytoplasm)

11706. r_PAS_chr2-1_0346_subunit_degradation
   967 H2O + 967 ATP + PAS_chr2-1_0346_subunit -> 967 H+ + 967 Phosphate + 22 L-Glutamine + 52 L-Glutamate + 967 ADP + 8 L-Methionine + 55 L-Serine + 43 L-Alanine + 41 L-Aspartate + 44 Glycine + 46 L-Asparagine + 27 L-Arginine + 14 L-Tryptophan + 32 L-Phenylalanine + 56 L-Lysine + 34 L-Tyrosine + 40 L-Threonine + 13 L-Cysteine + 76 L-Leucine + 16 L-Histidine + 49 L-Valine + 35 L-Proline + 42 L-Isoleucine  (cytoplasm)

11707. PAS_chr2-1_0358 folding into c (PAS_chr2-1_0358_folding_c)
   PAS_chr2-1_0358_peptide -> PAS_chr2-1_0358_folding  (cytoplasm)

11708. PAS_chr2-1_0358 Misfolding (PAS_chr2-1_0358_misfold_c)
   PAS_chr2-1_0358_folding -> PAS_chr2-1_0358_misfolding  (cytoplasm)

11709. PAS_chr2-1_0358 Misfolding (PAS_chr2-1_0358_degradation_misfolding_c)
   PAS_chr2-1_0358_misfolding -> PAS_chr2-1_0358_subunit  (cytoplasm)

11710. r_PAS_chr2-1_0358_subunit_degradation
   507 H2O + 507 ATP + PAS_chr2-1_0358_subunit -> 507 H+ + 507 Phosphate + 14 L-Glutamine + 20 L-Glutamate + 507 ADP + 13 L-Methionine + 29 L-Serine + 26 L-Alanine + 25 L-Aspartate + 23 Glycine + 19 L-Asparagine + 17 L-Arginine + 2 L-Tryptophan + 12 L-Phenylalanine + 19 L-Lysine + 11 L-Tyrosine + 28 L-Threonine + 8 L-Cysteine + 44 L-Leucine + 9 L-Histidine + 27 L-Valine + 18 L-Proline + 27 L-Isoleucine  (cytoplasm)

11711. PAS_chr2-1_0360 folding into c (PAS_chr2-1_0360_folding_c)
   PAS_chr2-1_0360_peptide -> PAS_chr2-1_0360_folding  (cytoplasm)

11712. PAS_chr2-1_0360 Misfolding (PAS_chr2-1_0360_misfold_c)
   PAS_chr2-1_0360_folding -> PAS_chr2-1_0360_misfolding  (cytoplasm)

11713. PAS_chr2-1_0360 Misfolding (PAS_chr2-1_0360_degradation_misfolding_c)
   PAS_chr2-1_0360_misfolding -> PAS_chr2-1_0360_subunit  (cytoplasm)

11714. r_PAS_chr2-1_0360_subunit_degradation
   474 H2O + 474 ATP + PAS_chr2-1_0360_subunit -> 474 H+ + 474 Phosphate + 13 L-Glutamine + 23 L-Glutamate + 474 ADP + 3 L-Methionine + 35 L-Serine + 20 L-Alanine + 19 L-Aspartate + 29 Glycine + 14 L-Asparagine + 18 L-Arginine + 2 L-Tryptophan + 16 L-Phenylalanine + 21 L-Lysine + 12 L-Tyrosine + 17 L-Threonine + 4 L-Cysteine + 45 L-Leucine + 9 L-Histidine + 31 L-Valine + 14 L-Proline + 21 L-Isoleucine  (cytoplasm)

11715. PAS_chr2-1_0368 folding into c (PAS_chr2-1_0368_folding_c)
   PAS_chr2-1_0368_peptide -> PAS_chr2-1_0368_folding  (cytoplasm)

11716. PAS_chr2-1_0368 Misfolding (PAS_chr2-1_0368_misfold_c)
   PAS_chr2-1_0368_folding -> PAS_chr2-1_0368_misfolding  (cytoplasm)

11717. PAS_chr2-1_0368 Misfolding (PAS_chr2-1_0368_degradation_misfolding_c)
   PAS_chr2-1_0368_misfolding -> PAS_chr2-1_0368_subunit  (cytoplasm)

11718. r_PAS_chr2-1_0368_subunit_degradation
   1017 H2O + 1017 ATP + PAS_chr2-1_0368_subunit -> 1017 H+ + 1017 Phosphate + 23 L-Glutamine + 64 L-Glutamate + 1017 ADP + 16 L-Methionine + 46 L-Serine + 58 L-Alanine + 57 L-Aspartate + 61 Glycine + 24 L-Asparagine + 35 L-Arginine + 6 L-Tryptophan + 32 L-Phenylalanine + 65 L-Lysine + 17 L-Tyrosine + 48 L-Threonine + 10 L-Cysteine + 60 L-Leucine + 18 L-Histidine + 49 L-Valine + 38 L-Proline + 57 L-Isoleucine  (cytoplasm)

11719. PAS_chr2-1_0391 folding into c (PAS_chr2-1_0391_folding_c)
   PAS_chr2-1_0391_peptide -> PAS_chr2-1_0391_folding  (cytoplasm)

11720. PAS_chr2-1_0391 Misfolding (PAS_chr2-1_0391_misfold_c)
   PAS_chr2-1_0391_folding -> PAS_chr2-1_0391_misfolding  (cytoplasm)

11721. PAS_chr2-1_0391 Misfolding (PAS_chr2-1_0391_degradation_misfolding_c)
   PAS_chr2-1_0391_misfolding -> PAS_chr2-1_0391_subunit  (cytoplasm)

11722. r_PAS_chr2-1_0391_subunit_degradation
   911 H2O + 911 ATP + PAS_chr2-1_0391_subunit -> 911 H+ + 911 Phosphate + 23 L-Glutamine + 48 L-Glutamate + 911 ADP + 17 L-Methionine + 37 L-Serine + 40 L-Alanine + 39 L-Aspartate + 48 Glycine + 29 L-Asparagine + 29 L-Arginine + 17 L-Tryptophan + 34 L-Phenylalanine + 42 L-Lysine + 43 L-Tyrosine + 36 L-Threonine + 20 L-Cysteine + 63 L-Leucine + 17 L-Histidine + 44 L-Valine + 36 L-Proline + 40 L-Isoleucine  (cytoplasm)

11723. PAS_chr2-1_0402 folding into c (PAS_chr2-1_0402_folding_c)
   PAS_chr2-1_0402_peptide -> PAS_chr2-1_0402_folding  (cytoplasm)

11724. PAS_chr2-1_0402 Misfolding (PAS_chr2-1_0402_misfold_c)
   PAS_chr2-1_0402_folding -> PAS_chr2-1_0402_misfolding  (cytoplasm)

11725. PAS_chr2-1_0402 Misfolding (PAS_chr2-1_0402_degradation_misfolding_c)
   PAS_chr2-1_0402_misfolding -> PAS_chr2-1_0402_subunit  (cytoplasm)

11726. r_PAS_chr2-1_0402_subunit_degradation
   1285 H2O + 1285 ATP + PAS_chr2-1_0402_subunit -> 1285 H+ + 1285 Phosphate + 30 L-Glutamine + 68 L-Glutamate + 1285 ADP + 11 L-Methionine + 85 L-Serine + 72 L-Alanine + 59 L-Aspartate + 81 Glycine + 37 L-Asparagine + 53 L-Arginine + 11 L-Tryptophan + 39 L-Phenylalanine + 56 L-Lysine + 32 L-Tyrosine + 63 L-Threonine + 15 L-Cysteine + 80 L-Leucine + 19 L-Histidine + 73 L-Valine + 35 L-Proline + 71 L-Isoleucine  (cytoplasm)

11727. PAS_chr2-1_0409_Post_translation_PSTA_sec_RAC_complex
   PAS_chr2-1_0409_peptide -> PAS_chr2-1_0409_translocate_1  (cytoplasm)

11728. PAS_chr2-1_0409_Post_translation_PSTA_sec_Ssa1_Ydj1_Snl1_complex
   H2O + ATP + PAS_chr2-1_0409_translocate_1 -> H+ + Phosphate + ADP + PAS_chr2-1_0409_translocate_2  (cytoplasm)

11729. PAS_chr2-1_0409_Post_translation_PSTA_sec_SEC61SEC63C_complex
   PAS_chr2-1_0409_translocate_2 -> PAS_chr2-1_0409_translocate_3  (cytoplasm)

11730. PAS_chr2-1_0415 folding into c (PAS_chr2-1_0415_folding_c)
   PAS_chr2-1_0415_peptide -> PAS_chr2-1_0415_folding  (cytoplasm)

11731. PAS_chr2-1_0415 Misfolding (PAS_chr2-1_0415_misfold_c)
   PAS_chr2-1_0415_folding -> PAS_chr2-1_0415_misfolding  (cytoplasm)

11732. PAS_chr2-1_0415 Misfolding (PAS_chr2-1_0415_degradation_misfolding_c)
   PAS_chr2-1_0415_misfolding -> PAS_chr2-1_0415_subunit  (cytoplasm)

11733. r_PAS_chr2-1_0415_subunit_degradation
   742 H2O + 742 ATP + PAS_chr2-1_0415_subunit -> 742 H+ + 742 Phosphate + 24 L-Glutamine + 35 L-Glutamate + 742 ADP + 8 L-Methionine + 47 L-Serine + 44 L-Alanine + 39 L-Aspartate + 32 Glycine + 28 L-Asparagine + 26 L-Arginine + 7 L-Tryptophan + 24 L-Phenylalanine + 37 L-Lysine + 19 L-Tyrosine + 25 L-Threonine + 10 L-Cysteine + 50 L-Leucine + 11 L-Histidine + 41 L-Valine + 31 L-Proline + 34 L-Isoleucine  (cytoplasm)

11734. PAS_chr2-1_0419_Post_translation_PSTA_sec_RAC_complex
   PAS_chr2-1_0419_peptide -> PAS_chr2-1_0419_translocate_1  (cytoplasm)

11735. PAS_chr2-1_0419_Post_translation_PSTA_sec_Ssa1_Ydj1_Snl1_complex
   H2O + ATP + PAS_chr2-1_0419_translocate_1 -> H+ + Phosphate + ADP + PAS_chr2-1_0419_translocate_2  (cytoplasm)

11736. PAS_chr2-1_0419_Post_translation_PSTA_sec_SEC61SEC63C_complex
   PAS_chr2-1_0419_translocate_2 -> PAS_chr2-1_0419_translocate_3  (cytoplasm)

11737. PAS_chr2-1_0419_OG_EROG_Pmt2p_Pmt5p_Pmt1p_Pmt6p_Pmt4p_complex ER O-glycosylation (PAS_chr2-1_0419_OG_EROG_sec_Pmt2p_Pmt5p_Pmt1p_Pmt6p_Pmt4p_complex)
   Dolichyl phosphate D-mannose + PAS_chr2-1_0419 -> Dolichyl phosphate + PAS_chr2-1_0419_OG_M1  (endoplasmic reticulum)

11738. PAS_chr2-1_0419_OG_M1_ERNG_NG_OSTC_complex ER N-glycosylation (PAS_chr2-1_0419_ERNG_NG_sec_OSTC_complex)
   2 (Glc)3(GlcNAc)2(Man)9(PP-Dol)1 + PAS_chr2-1_0419_OG_M1 -> 2 Dolichyl phosphate + PAS_chr2-1_0419_OG_M1_G3M9  (endoplasmic reticulum)

11739. PAS_chr2-1_0419_OG_M1_ERNG_FLI_NG_Cwh41p_complex ER Glycan trimming I (PAS_chr2-1_0419_ERNG_FLI_NG_sec_Cwh41p_complex)
   2 H2O + PAS_chr2-1_0419_OG_M1_G3M9 -> 2 D-Glucose + PAS_chr2-1_0419_OG_M1_G2M9  (endoplasmic reticulum)

11740. PAS_chr2-1_0419_OG_M1_ERNG_FLII_NG_Rot2p_complex ER Glycan trimming II (PAS_chr2-1_0419_ERNG_FLII_NG_sec_Rot2p_complex)
   2 H2O + PAS_chr2-1_0419_OG_M1_G2M9 -> 2 D-Glucose + PAS_chr2-1_0419_OG_M1_G1M9  (endoplasmic reticulum)

11741. PAS_chr2-1_0419_OG_M1_ERNG_FLIII_NG_Rot2p_complex ER Glycan trimming III (PAS_chr2-1_0419_ERNG_FLIII_NG_sec_Rot2p_complex)
   2 H2O + PAS_chr2-1_0419_OG_M1_G1M9 -> 2 D-Glucose + PAS_chr2-1_0419_OG_M1_M9  (endoplasmic reticulum)

11742. PAS_chr2-1_0419_OG_M1_ERNG_FLIV_NG_Mns1p_complex ER demanosylation I (PAS_chr2-1_0419_ERNG_FLIV_NG_sec_Mns1p_complex)
   2 H2O + PAS_chr2-1_0419_OG_M1_M9 -> 2 D-Mannose + PAS_chr2-1_0419_OG_M1_M8  (endoplasmic reticulum)

11743. PAS_chr2-1_0419_OG_M1_M8_COPII_TransM_ERGL1B_sec_Sec12p_Sar1p_Sec23p_Sec24p_Bet1p_Bos1p_complex Pre budding complex forming for soluble proteins (PAS_chr2-1_0419_COPII_TransM_ERGL1B_sec_Sec12p_Sar1p_Sec23p_Sec24p_Bet1p_Bos1p_complex)
   H2O + GTP + PAS_chr2-1_0419_OG_M1_M8 -> Phosphate + H+ + GDP + PAS_chr2-1_0419_OG_M1_M8_COP_coated  (endoplasmic reticulum)

11744. PAS_chr2-1_0419_OG_M1_M8_COPII_TransM_ERGL1B_sec_Sec12p_Sar1p_Shl23p_Lst1p_Bet1p_Bos1p_complex Pre budding complex forming for soluble proteins (PAS_chr2-1_0419_COPII_TransM_ERGL1B_sec_Sec12p_Sar1p_Shl23p_Lst1p_Bet1p_Bos1p_complex)
   H2O + GTP + PAS_chr2-1_0419_OG_M1_M8 -> Phosphate + H+ + GDP + PAS_chr2-1_0419_OG_M1_M8_COP_coated  (endoplasmic reticulum)

11745. PAS chr2-1 0419 OG M1 M9 ERAD misfold sec Kar2p complex (PAS_chr2-1_0419_misfold_ERAD_sec_Kar2p_complex)
   9 ATP + 9 H2O + PAS_chr2-1_0419_OG_M1_M9 -> 9 ADP + 9 Phosphate + 9 H+ + PAS_chr2-1_0419_OG_M1_M9_misf  (endoplasmic reticulum)

11746. PAS chr2-1 0419 OG M1 M9 ERAD2B (PAS_chr2-1_0419_ERAD2B)
   PAS_chr2-1_0419_OG_M1_M9_misf -> PAS_chr2-1_0419_OG_M1_M9_misf_G1  (endoplasmic reticulum)

11747. PAS_chr2-1_0419_OG_M1_M9_ER demanosylation_s_ERAD3A_sec_Mns1p_complex (PAS_chr2-1_0419_ERAD3A_sec_Mns1p_complex)
   2 H2O + PAS_chr2-1_0419_OG_M1_M9_misf_G1 -> 2 D-Mannose + PAS_chr2-1_0419_OG_M1_M9_misf_G2  (endoplasmic reticulum)

11748. PAS_chr2-1_0419_OG_M1_M9_ERNG_FL_NG_Htm1p_Pdi1P complex ER demanosylation (PAS_chr2-1_0419_ERAD4A_sec_Mnl1p_Pdi1p_complex)
   2 H2O + PAS_chr2-1_0419_OG_M1_M9_misf_G2 -> 2 D-Mannose + PAS_chr2-1_0419_OG_M1_M9_misf_G3  (endoplasmic reticulum)

11749. PAS chr2-1 0419 OG M1 M9 GPImisfoldII (PAS_chr2-1_0419_ERAD5B)
   PAS_chr2-1_0419_OG_M1_M9_misf_G3 -> PAS_chr2-1_0419_OG_M1_M9_misf_G4  (endoplasmic reticulum)

11750. PAS_chr2-1_0419_OG_M1_M9_Survaliancecplx formation of misfoled protein_Yos9p_Hrd3p_Hrd1p_Usa1p_Der1p (PAS_chr2-1_0419_ERADL_sec_Ubc6p_Ubc7p_Yos9p_Hrd1p_Hrd3p_Der1p_Usa1p_complex)
   PAS_chr2-1_0419_OG_M1_M9_misf_G4 -> PAS_chr2-1_0419_OG_M1_M9_misf_G5  (endoplasmic reticulum)

11751. PAS chr2-1 0419 OG M1 M9 cycle accumulation (PAS_chr2-1_0419_cycle_accumulation)
   PAS_chr2-1_0419_OG_M1_M9_misf -> PAS_chr2-1_0419_OG_M1_M9_misf2  (endoplasmic reticulum)

11752. PAS chr2-1 0419 OG M1 M9 cycle accumulation sec acc kar2p complex (PAS_chr2-1_0419_cycle_accumulation_sec_acc_Kar2p_complex)
   90 ATP + 90 H2O + PAS_chr2-1_0419_OG_M1_M9_misf2 -> 90 ADP + 90 Phosphate + 90 H+ + PAS_chr2-1_0419_OG_M1_M9_misfolding_acc  (endoplasmic reticulum)

11753. PAS_chr2-1_0422 folding into c (PAS_chr2-1_0422_folding_c)
   PAS_chr2-1_0422_peptide -> PAS_chr2-1_0422_folding  (cytoplasm)

11754. PAS_chr2-1_0422 Misfolding (PAS_chr2-1_0422_misfold_c)
   PAS_chr2-1_0422_folding -> PAS_chr2-1_0422_misfolding  (cytoplasm)

11755. PAS_chr2-1_0422 Misfolding (PAS_chr2-1_0422_degradation_misfolding_c)
   PAS_chr2-1_0422_misfolding -> PAS_chr2-1_0422_subunit  (cytoplasm)

11756. r_PAS_chr2-1_0422_subunit_degradation
   227 H2O + 227 ATP + PAS_chr2-1_0422_subunit -> 227 H+ + 227 Phosphate + 6 L-Glutamine + 19 L-Glutamate + 227 ADP + 3 L-Methionine + 9 L-Serine + 6 L-Alanine + 16 L-Aspartate + 10 Glycine + 5 L-Asparagine + 11 L-Arginine + 2 L-Tryptophan + 9 L-Phenylalanine + 15 L-Lysine + 11 L-Tyrosine + 5 L-Threonine + L-Cysteine + 17 L-Leucine + 6 L-Histidine + 10 L-Valine + 6 L-Proline + 9 L-Isoleucine  (cytoplasm)

11757. PAS_chr2-1_0423_Post_translation_PSTA_sec_RAC_complex
   PAS_chr2-1_0423_peptide -> PAS_chr2-1_0423_translocate_1  (cytoplasm)

11758. PAS_chr2-1_0423_Post_translation_PSTA_sec_Ssa1_Ydj1_Snl1_complex
   H2O + ATP + PAS_chr2-1_0423_translocate_1 -> H+ + Phosphate + ADP + PAS_chr2-1_0423_translocate_2  (cytoplasm)

11759. PAS_chr2-1_0423_Post_translation_PSTA_sec_SEC61SEC63C_complex
   PAS_chr2-1_0423_translocate_2 -> PAS_chr2-1_0423_translocate_3  (cytoplasm)

11760. PAS_chr2-1_0424 folding into c (PAS_chr2-1_0424_folding_c)
   PAS_chr2-1_0424_peptide -> PAS_chr2-1_0424_folding  (cytoplasm)

11761. PAS_chr2-1_0424 Misfolding (PAS_chr2-1_0424_misfold_c)
   PAS_chr2-1_0424_folding -> PAS_chr2-1_0424_misfolding  (cytoplasm)

11762. PAS_chr2-1_0424 Misfolding (PAS_chr2-1_0424_degradation_misfolding_c)
   PAS_chr2-1_0424_misfolding -> PAS_chr2-1_0424_subunit  (cytoplasm)

11763. r_PAS_chr2-1_0424_subunit_degradation
   1281 H2O + 1281 ATP + PAS_chr2-1_0424_subunit -> 1281 H+ + 1281 Phosphate + 38 L-Glutamine + 67 L-Glutamate + 1281 ADP + 18 L-Methionine + 76 L-Serine + 40 L-Alanine + 55 L-Aspartate + 56 Glycine + 75 L-Asparagine + 42 L-Arginine + 11 L-Tryptophan + 50 L-Phenylalanine + 78 L-Lysine + 43 L-Tyrosine + 55 L-Threonine + 13 L-Cysteine + 90 L-Leucine + 26 L-Histidine + 55 L-Valine + 27 L-Proline + 72 L-Isoleucine  (cytoplasm)

11764. PAS_chr2-1_0437 folding into c (PAS_chr2-1_0437_folding_c)
   PAS_chr2-1_0437_peptide -> PAS_chr2-1_0437_folding  (cytoplasm)

11765. PAS_chr2-1_0437 Misfolding (PAS_chr2-1_0437_misfold_c)
   PAS_chr2-1_0437_folding -> PAS_chr2-1_0437_misfolding  (cytoplasm)

11766. PAS_chr2-1_0437 Misfolding (PAS_chr2-1_0437_degradation_misfolding_c)
   PAS_chr2-1_0437_misfolding -> PAS_chr2-1_0437_subunit  (cytoplasm)

11767. r_PAS_chr2-1_0437_subunit_degradation
   432 H2O + 432 ATP + PAS_chr2-1_0437_subunit -> 432 H+ + 432 Phosphate + 5 L-Glutamine + 17 L-Glutamate + 432 ADP + 6 L-Methionine + 26 L-Serine + 31 L-Alanine + 20 L-Aspartate + 29 Glycine + 15 L-Asparagine + 10 L-Arginine + 3 L-Tryptophan + 11 L-Phenylalanine + 25 L-Lysine + 11 L-Tyrosine + 26 L-Threonine + 2 L-Cysteine + 20 L-Leucine + 5 L-Histidine + 37 L-Valine + 12 L-Proline + 23 L-Isoleucine  (cytoplasm)

11768. PAS_chr2-1_0453 folding into c (PAS_chr2-1_0453_folding_c)
   PAS_chr2-1_0453_peptide -> PAS_chr2-1_0453_folding  (cytoplasm)

11769. PAS_chr2-1_0453 Misfolding (PAS_chr2-1_0453_misfold_c)
   PAS_chr2-1_0453_folding -> PAS_chr2-1_0453_misfolding  (cytoplasm)

11770. PAS_chr2-1_0453 Misfolding (PAS_chr2-1_0453_degradation_misfolding_c)
   PAS_chr2-1_0453_misfolding -> PAS_chr2-1_0453_subunit  (cytoplasm)

11771. r_PAS_chr2-1_0453_subunit_degradation
   643 H2O + 643 ATP + PAS_chr2-1_0453_subunit -> 643 H+ + 643 Phosphate + 17 L-Glutamine + 28 L-Glutamate + 643 ADP + 12 L-Methionine + 41 L-Serine + 45 L-Alanine + 29 L-Aspartate + 40 Glycine + 24 L-Asparagine + 10 L-Arginine + 8 L-Tryptophan + 20 L-Phenylalanine + 36 L-Lysine + 16 L-Tyrosine + 27 L-Threonine + 6 L-Cysteine + 33 L-Leucine + 5 L-Histidine + 35 L-Valine + 23 L-Proline + 41 L-Isoleucine  (cytoplasm)

11772. PAS_chr2-1_0454 signal peptide recognition (PAS_chr2-1_0454_co_translation_TC_sec_SRPC_complex)
   PAS_chr2-1_0454_peptide -> PAS_chr2-1_0454_translocate_1  (cytoplasm)

11773. PAS_chr2-1_0454 signal peptide recognition (PAS_chr2-1_0454_co_translation_TC_sec_SRC_complex)
   PAS_chr2-1_0454_translocate_1 -> PAS_chr2-1_0454_translocate_2  (cytoplasm)

11774. Biding of PAS_chr2-1_0454-SRPC-SRC to the translocator SEC61C SRCPC and SRC dissociation (PAS_chr2-1_0454_co_translation_TC_sec_SEC61C_complex)
   2 H2O + 2 GTP + PAS_chr2-1_0454_translocate_2 -> H+ + 2 Phosphate + 2 GDP + PAS_chr2-1_0454_translocate_3  (cytoplasm)

11775. Biding of PAS_chr2-1_0454-SRPC-SRC to the translocator SEC61C alternative SRCPC and SRC dissociation (PAS_chr2-1_0454_co_translation_TC_sec_SSH1C_complex)
   2 H2O + 2 GTP + PAS_chr2-1_0454_translocate_2 -> H+ + 2 Phosphate + 2 GDP + PAS_chr2-1_0454_translocate_3  (cytoplasm)

11776. PAS_chr2-1_0466_Post_translation_PSTA_sec_RAC_complex
   PAS_chr2-1_0466_peptide -> PAS_chr2-1_0466_translocate_1  (cytoplasm)

11777. PAS_chr2-1_0466_Post_translation_PSTA_sec_Ssa1_Ydj1_Snl1_complex
   H2O + ATP + PAS_chr2-1_0466_translocate_1 -> H+ + Phosphate + ADP + PAS_chr2-1_0466_translocate_2  (cytoplasm)

11778. PAS_chr2-1_0466_Post_translation_PSTA_sec_SEC61SEC63C_complex
   PAS_chr2-1_0466_translocate_2 -> PAS_chr2-1_0466_translocate_3  (cytoplasm)

11779. PAS_chr2-1_0466_ERNG_NG_OSTC_complex ER N-glycosylation (PAS_chr2-1_0466_ERNG_NG_sec_OSTC_complex)
   (Glc)3(GlcNAc)2(Man)9(PP-Dol)1 + PAS_chr2-1_0466 -> Dolichyl phosphate + PAS_chr2-1_0466_G3M9  (endoplasmic reticulum)

11780. PAS_chr2-1_0466_ERNG_FLI_NG_Cwh41p_complex ER Glycan trimming I (PAS_chr2-1_0466_ERNG_FLI_NG_sec_Cwh41p_complex)
   H2O + PAS_chr2-1_0466_G3M9 -> D-Glucose + PAS_chr2-1_0466_G2M9  (endoplasmic reticulum)

11781. PAS_chr2-1_0466_ERNG_FLII_NG_Rot2p_complex ER Glycan trimming II (PAS_chr2-1_0466_ERNG_FLII_NG_sec_Rot2p_complex)
   H2O + PAS_chr2-1_0466_G2M9 -> D-Glucose + PAS_chr2-1_0466_G1M9  (endoplasmic reticulum)

11782. PAS_chr2-1_0466_ERNG_FLIII_NG_Rot2p_complex ER Glycan trimming III (PAS_chr2-1_0466_ERNG_FLIII_NG_sec_Rot2p_complex)
   H2O + PAS_chr2-1_0466_G1M9 -> D-Glucose + PAS_chr2-1_0466_M9  (endoplasmic reticulum)

11783. PAS_chr2-1_0466_ERNG_FLIV_NG_Mns1p_complex ER demanosylation I (PAS_chr2-1_0466_ERNG_FLIV_NG_sec_Mns1p_complex)
   H2O + PAS_chr2-1_0466_M9 -> D-Mannose + PAS_chr2-1_0466_M8  (endoplasmic reticulum)